D-Allulose Degradation (SMP0343985)

Organism: Pseudomonas putida F1
Category: Metabolite Pathway / Metabolic
Propagated by homology from SMP0000845

Description
D-allose can be used as source of carbon for E.coli. D-allose is imported into E.coli by D-allose ABC transporter without phosphorylation. Allose-6-phosphate isomerase and allulose-6-phosphate 3-epimerase catalyze the remaining reactions resulting in D-allulose 6 phosphate and Beta-D-fructofuranose 6-phosphate respectively. Once Beta D fructofuranose 6-phosphate is synthesized, it can be used in the glycolysis and pyruvatedehydrogenase pathway.